Fructose and mannose metabolism in Alistipes finegoldii DSM 17242
Subsystem of AGORA 1.03 Alistipes finegoldii DSM 17242, a genome-scale metabolic model of Alistipes finegoldii DSM 17242. It holds 8 reactions and 11 genes.

1. D-Fructose 1-Phosphate D-Glyceraldehyde-3-Phosphate-Lyase, EC 4.1.2.13
   D-Fructose 1-phosphate <=> Dihydroxyacetone phosphate + D-Glyceraldehyde  (cytosol)
   Genes: g.27343.CDS.1376

2. mannitol-1-phosphate 5-dehydrogenase, EC 1.1.1.17
   D-Mannitol 1-phosphate + Nicotinamide adenine dinucleotide <=> D-Fructose 6-phosphate + proton + Nicotinamide adenine dinucleotide - reduced  (cytosol)
   Genes: g.27343.CDS.3043 or g.27343.CDS.3043

3. Mannose-6-Phosphate Isomerase, EC 5.3.1.8
   D-Mannose 6-phosphate <=> D-Fructose 6-phosphate  (cytosol)
   Genes: g.27343.CDS.2228 or g.27343.CDS.241

4. UTP:D-Fructose-6-Phosphate 1-Phosphotransferase
   D-Fructose 6-phosphate + UTP => D-Fructose 1,6-bisphosphate + proton + UDP  (cytosol)
   Genes: g.27343.CDS.635

5. Mannose-1-Phosphate Guanylyltransferase (GDP), EC 2.7.7.22
   GDP + proton + D-Mannose 1-phosphate => GDP-alpha-D-mannose(2-) + hydrogenphosphate  (cytosol)
   Genes: g.27343.CDS.2819 or g.27343.CDS.2819

6. Phosphomannomutase, EC 5.4.2.8
   D-Mannose 1-phosphate <=> D-Mannose 6-phosphate  (cytosol)
   Genes: g.27343.CDS.3124

7. xylose isomerase, EC 5.3.1.5
   D-glucose <=> D-Fructose  (cytosol)
   Genes: g.27343.CDS.2221 or g.27343.CDS.1290

8. Hexokinase (D-Fructose:ATP), EC 2.7.1.1, 2.7.1.4
   ATP + D-Fructose => ADP + D-Fructose 6-phosphate + proton  (cytosol)
   Genes: g.27343.CDS.2996 or g.27343.CDS.2157

Genes: g.27343.CDS.1376, g.27343.CDS.2996, g.27343.CDS.2157, g.27343.CDS.3043, g.27343.CDS.2819, g.27343.CDS.2228, g.27343.CDS.241, g.27343.CDS.3124, g.27343.CDS.2221, g.27343.CDS.1290, g.27343.CDS.635